Cholesterol metabolism in Streptococcus pneumoniae SPN034183
Subsystem of AGORA2 Streptococcus pneumoniae SPN034183, a genome-scale metabolic model of Streptococcus pneumoniae SPN034183, version 2.01. It holds 3 reactions and 2 genes.

reaction | equation | compartment | EC | gene rule | PMID
Dimethylallyltranstransferase | Dimethylallyl diphosphate + Isopentenyl diphosphate → Geranyl diphosphate + Diphosphate | cytosol | 2.5.1.1 | unknown gene and SPN034183_RS05845 and unknown genes | -
Geranyltranstransferase | Geranyl diphosphate + Isopentenyl diphosphate → Farnesyl diphosphate + Diphosphate | cytosol | 2.5.1.10 | SPN034183_RS05845 and unknown genes | -
Farnesyltranstransferase (Trans, Trans, Cis-Geranylgeranyl Diphosphate-Generating) | Farnesyl diphosphate + Isopentenyl diphosphate → Diphosphate + trans,trans,cis-Geranylgeranyl diphosphate | cytosol | 2.5.1.- | SPN034183_RS01560 | -

Genes: SPN034183_RS05845, SPN034183_RS01560